Transport, Inner Membrane in an organism or community that the file does not name (part 2 of 2)
Subsystem of S_typhimurium_LT2 (behzadk/ParaGEM), a genome-scale metabolic model of an organism or community that the file does not name. It holds 292 reactions and 234 genes.
The model file names no subsystems; reactions are grouped by the subsystem or pathway that their identifiers have in BiGG, VMH, KEGG or MetaCyc, so a group may be only a fragment of its pathway.

159. Malate transport via proton symport (2 H) (periplasm)
   2 H+ [periplasm] + L-Malate [periplasm] -> 2 H+ [cytosol] + L-Malate [cytosol]
   Genes: AAL22474_1

160. Malate transport via proton symport (3 H) (periplasm)
   3 H+ [periplasm] + L-Malate [periplasm] -> 3 H+ [cytosol] + L-Malate [cytosol]
   Genes: AAL22459_1 or AAL23125_1 or AAL23148_1

161. Maltose transport via ABC system (periplasm), EC 3.6.3.19
   ATP [cytosol] + H2O [cytosol] + Maltose [periplasm] -> ADP [cytosol] + H+ [cytosol] + Maltose [cytosol] + Phosphate [cytosol]
   Genes: AAL23051_1 and AAL23052_1 and AAL23053_1 and AAL23054_1

162. Maltohexaose transport via ABC system (periplasm)
   ATP [cytosol] + H2O [cytosol] + Maltohexaose [periplasm] -> ADP [cytosol] + H+ [cytosol] + Maltohexaose [cytosol] + Phosphate [cytosol]
   Genes: AAL23051_1 and AAL23052_1 and AAL23053_1 and AAL23054_1

163. Maltopentaose transport via ABC system (periplasm)
   ATP [cytosol] + H2O [cytosol] + Maltopentaose [periplasm] -> ADP [cytosol] + H+ [cytosol] + Maltopentaose [cytosol] + Phosphate [cytosol]
   Genes: AAL23051_1 and AAL23052_1 and AAL23053_1 and AAL23054_1

164. Maltotriose transport via ABC system (periplasm), EC 3.6.3
   ATP [cytosol] + H2O [cytosol] + Maltotriose [periplasm] -> ADP [cytosol] + H+ [cytosol] + Maltotriose [cytosol] + Phosphate [cytosol]
   Genes: AAL23051_1 and AAL23052_1 and AAL23053_1 and AAL23054_1

165. Maltotetraose transport via ABC system (periplasm), EC 3.6.3
   ATP [cytosol] + H2O [cytosol] + Maltotetraose [periplasm] -> ADP [cytosol] + H+ [cytosol] + Maltotetraose [cytosol] + Phosphate [cytosol]
   Genes: AAL23051_1 and AAL23052_1 and AAL23053_1 and AAL23054_1

166. Mannose-6-phosphate transport via phosphate antiport (periplasm)
   2 Phosphate [cytosol] + D-Mannose 6-phosphate [periplasm] -> D-Mannose 6-phosphate [cytosol] + 2 Phosphate [periplasm]
   Genes: AAL22645_1

167. Methanol reversible transport via diffusion (periplasm)
   Methanol [periplasm] <-> Methanol [cytosol]
   Genes: none (spontaneous)

168. L-methionine transport via ABC system (periplasm)
   ATP [cytosol] + H2O [cytosol] + L-Methionine [periplasm] -> ADP [cytosol] + H+ [cytosol] + L-Methionine [cytosol] + Phosphate [cytosol]
   Genes: (AAL19209_1 and AAL19465_1) or (AAL19208_1 and AAL19209_1 and AAL19210_1)

169. L-methionine S-oxide transport via ABC system (periplasm)
   ATP [cytosol] + H2O [cytosol] + L-Methionine Sulfoxide [periplasm] -> ADP [cytosol] + H+ [cytosol] + L-Methionine Sulfoxide [cytosol] + Phosphate [cytosol]

170. L-methionine R-oxide transport via ABC system (periplasm)
   ATP [cytosol] + H2O [cytosol] + L-methionine-R-sulfoxide [periplasm] -> ADP [cytosol] + H+ [cytosol] + L-methionine-R-sulfoxide [cytosol] + Phosphate [cytosol]

171. S-methylmethionine permease (periplasm)
   H+ [periplasm] + S-Methyl-L-methionine [periplasm] -> H+ [cytosol] + S-Methyl-L-methionine [cytosol]
   Genes: AAL21258_1

172. Manganese (Mn+2) transport in via proton symport (periplasm)
   H+ [periplasm] + Mn2+ [periplasm] -> H+ [cytosol] + Mn2+ [cytosol]
   Genes: AAL21308_1

173. Nicotinic acid transport via proton symport  periplasm
   H+ [periplasm] + Nicotinate [periplasm] -> H+ [cytosol] + Nicotinate [cytosol]

174. NMN permease (periplasm)
   NMN [periplasm] -> NMN [cytosol]
   Genes: AAL19696_1 or AAL22761_1

175. Nitrate transport in via proton symport (periplasm)
   H+ [periplasm] + Nitrate [periplasm] -> H+ [cytosol] + Nitrate [cytosol]
   Genes: AAL19447_1

176. Oxaloacetate transport via proton symport 2 H  periplasm
   2 H+ [periplasm] + Oxaloacetate [periplasm] -> 2 H+ [cytosol] + Oxaloacetate [cytosol]
   Genes: AAL19768_1 or AAL22474_1

177. Orotate transport via proton symport (2 H) (periplasm)
   2 H+ [periplasm] + Orotate [periplasm] -> 2 H+ [cytosol] + Orotate [cytosol]
   Genes: AAL22474_1

178. Phosphatidate transport via ABC system (n-C12:0, periplasm)
   ATP [cytosol] + H2O [cytosol] + 1,2-didodecanoyl-sn-glycerol 3-phosphate [cytosol] -> ADP [cytosol] + H+ [cytosol] + Phosphate [cytosol] + 1,2-didodecanoyl-sn-glycerol 3-phosphate [periplasm]
   Genes: AAL19415_1 or AAL19918_1

179. Phosphatidate transport via ABC system (n-C14:0, periplasm)
   ATP [cytosol] + H2O [cytosol] + 1,2-ditetradecanoyl-sn-glycerol 3-phosphate [cytosol] -> ADP [cytosol] + H+ [cytosol] + Phosphate [cytosol] + 1,2-ditetradecanoyl-sn-glycerol 3-phosphate [periplasm]
   Genes: AAL19415_1 or AAL19918_1

180. Phosphatidate transport via ABC system (n-C14:1, periplasm)
   ATP [cytosol] + H2O [cytosol] + 1,2-ditetradec-7-enoyl-sn-glycerol 3-phosphate [cytosol] -> ADP [cytosol] + H+ [cytosol] + Phosphate [cytosol] + 1,2-ditetradec-7-enoyl-sn-glycerol 3-phosphate [periplasm]
   Genes: AAL19415_1 or AAL19918_1

181. Phosphatidate transport via ABC system (n-C16:0, periplasm)
   ATP [cytosol] + H2O [cytosol] + 1,2-dihexadecanoyl-sn-glycerol 3-phosphate [cytosol] -> ADP [cytosol] + H+ [cytosol] + Phosphate [cytosol] + 1,2-dihexadecanoyl-sn-glycerol 3-phosphate [periplasm]
   Genes: AAL19415_1 or AAL19918_1

182. Phosphatidate transport via ABC system (n-C16:1, periplasm)
   ATP [cytosol] + H2O [cytosol] + 1,2-dihexadec-9-enoyl-sn-glycerol 3-phosphate [cytosol] -> ADP [cytosol] + H+ [cytosol] + Phosphate [cytosol] + 1,2-dihexadec-9-enoyl-sn-glycerol 3-phosphate [periplasm]
   Genes: AAL19415_1 or AAL19918_1

183. Phosphatidate transport via ABC system (n-C18:0, periplasm)
   ATP [cytosol] + H2O [cytosol] + 1,2-dioctadecanoyl-sn-glycerol 3-phosphate [cytosol] -> ADP [cytosol] + H+ [cytosol] + Phosphate [cytosol] + 1,2-dioctadecanoyl-sn-glycerol 3-phosphate [periplasm]
   Genes: AAL19415_1 or AAL19918_1

184. Phosphatidate transport via ABC system (n-C18:1, periplasm)
   ATP [cytosol] + H2O [cytosol] + 1,2-dioctadec-11-enoyl-sn-glycerol 3-phosphate [cytosol] -> ADP [cytosol] + H+ [cytosol] + Phosphate [cytosol] + 1,2-dioctadec-11-enoyl-sn-glycerol 3-phosphate [periplasm]
   Genes: AAL19415_1 or AAL19918_1

185. Phenylacetic acid transport via sodium symport MSF
   Sodium [periplasm] + Phenylacetic acid [periplasm] <-> Sodium [cytosol] + Phenylacetic acid [cytosol]

186. Phosphatidylethanolamine transport via ABC system (n-C12:0, periplasm)
   ATP [cytosol] + H2O [cytosol] + Phosphatidylethanolamine (didodecanoyl, n-C12:0) [cytosol] -> ADP [cytosol] + H+ [cytosol] + Phosphate [cytosol] + Phosphatidylethanolamine (didodecanoyl, n-C12:0) [periplasm]
   Genes: AAL19415_1 or AAL19918_1

187. Phosphatidylethanolamine transport via ABC system (n-C14:0, periplasm)
   ATP [cytosol] + H2O [cytosol] + Phosphatidylethanolamine (ditetradecanoyl, n-C14:0) [cytosol] -> ADP [cytosol] + H+ [cytosol] + Phosphate [cytosol] + Phosphatidylethanolamine (ditetradecanoyl, n-C14:0) [periplasm]
   Genes: AAL19415_1 or AAL19918_1

188. Phosphatidylethanolamine transport via ABC system (n-C14:1, periplasm)
   ATP [cytosol] + H2O [cytosol] + Phosphatidylethanolamine (ditetradec-7-enoyl, n-C14:1) [cytosol] -> ADP [cytosol] + H+ [cytosol] + Phosphate [cytosol] + Phosphatidylethanolamine (ditetradec-7-enoyl, n-C14:1) [periplasm]
   Genes: AAL19415_1 or AAL19918_1

189. Phosphatidylethanolamine transport via ABC system (n-C16:0, periplasm)
   ATP [cytosol] + H2O [cytosol] + Phosphatidylethanolamine (dihexadecanoyl, n-C16:0) [cytosol] -> ADP [cytosol] + H+ [cytosol] + Phosphate [cytosol] + Phosphatidylethanolamine (dihexadecanoyl, n-C16:0) [periplasm]
   Genes: AAL19415_1 or AAL19918_1

190. Phosphatidylethanolamine transport via ABC system (n-C16:1, periplasm)
   ATP [cytosol] + H2O [cytosol] + Phosphatidylethanolamine (dihexadec-9enoyl, n-C16:1) [cytosol] -> ADP [cytosol] + H+ [cytosol] + Phosphate [cytosol] + Phosphatidylethanolamine (dihexadec-9enoyl, n-C16:1) [periplasm]
   Genes: AAL19415_1 or AAL19918_1

191. Phosphatidylethanolamine transport via ABC system (n-C18:0, periplasm)
   ATP [cytosol] + H2O [cytosol] + Phosphatidylethanolamine (dioctadecanoyl, n-C18:0) [cytosol] -> ADP [cytosol] + H+ [cytosol] + Phosphate [cytosol] + Phosphatidylethanolamine (dioctadecanoyl, n-C18:0) [periplasm]
   Genes: AAL19415_1 or AAL19918_1

192. Phosphatidylethanolamine transport via ABC system (n-C18:1, periplasm)
   ATP [cytosol] + H2O [cytosol] + Phosphatidylethanolamine (dioctadec-11-enoyl, n-C18:1) [cytosol] -> ADP [cytosol] + H+ [cytosol] + Phosphate [cytosol] + Phosphatidylethanolamine (dioctadec-11-enoyl, n-C18:1) [periplasm]
   Genes: AAL19415_1 or AAL19918_1

193. Phosphoenolpyruvate phosphate antiporter periplasm
   Phosphate [cytosol] + Phosphoenolpyruvate [periplasm] -> Phosphoenolpyruvate [cytosol] + Phosphate [periplasm]
   Genes: AAL21299_1

194. N-Acetyl-D-glucosamine transport via PEP:Pyr PTS  (periplasm)
   Phosphoenolpyruvate [cytosol] + N-Acetyl-D-glucosamine [periplasm] -> N-Acetyl-D-glucosamine 6-phosphate [cytosol] + Pyruvate [cytosol]
   Genes: (AAL19629_1 and AAL21325_1 and AAL21326_1) or (AAL20132_1 and AAL21325_1 and AAL21327_1) or (AAL20132_1 and AAL21325_1 and AAL21326_1 and AAL21327_1)

195. N-acetyl-D-mannosamine transport via PTS  (periplasm)
   Phosphoenolpyruvate [cytosol] + N-Acetyl-D-mannosamine [periplasm] -> N-Acetyl-D-mannosamine 6-phosphate [cytosol] + Pyruvate [cytosol]
   Genes: (AAL19526_1 and AAL20747_1 and AAL21325_1 and AAL22629_1) or (AAL20745_1 and AAL20746_1 and AAL20747_1 and AAL21325_1 and AAL21326_1)

196. Arbutin transport via PEP:Pyr PTS (periplasm)
   Phosphoenolpyruvate [cytosol] + Arbutin [periplasm] -> Arbutin 6-phosphate [cytosol] + Pyruvate [cytosol]
   Genes: AAL21325_1 and AAL21326_1 and AAL22633_1

197. L-ascorbate transport via PEP:Pyr PTS (periplasm)
   Phosphoenolpyruvate [cytosol] + L-Ascorbate [periplasm] -> L-ascorbate-6-phosphate [cytosol] + Pyruvate [cytosol]
   Genes: (AAL19819_1 and AAL21325_1 and AAL21326_1 and AAL23204_1 and AAL23205_1) or (AAL21325_1 and AAL21326_1 and AAL23203_1 and AAL23204_1 and AAL23205_1)

198. Chitobiose transport via PEP:Pyr PTS (periplasm)
   Phosphoenolpyruvate [cytosol] + N,N'-diacetylchitobiose [periplasm] -> Diacetylchitobiose-6-phosphate [cytosol] + Pyruvate [cytosol]
   Genes: AAL21326_1

199. Fructose transport via PEP:Pyr PTS (f6p generating) (periplasm)
   Phosphoenolpyruvate [cytosol] + D-Fructose [periplasm] -> D-Fructose 6-phosphate [cytosol] + Pyruvate [cytosol]
   Genes: (AAL19526_1 and AAL20747_1 and AAL21325_1 and AAL22629_1) or (AAL20745_1 and AAL20746_1 and AAL20747_1 and AAL21325_1 and AAL21326_1)

200. D-fructose transport via PEP:Pyr PTS (periplasm)
   Phosphoenolpyruvate [cytosol] + D-Fructose [periplasm] -> D-Fructose 1-phosphate [cytosol] + Pyruvate [cytosol]
   Genes: (AAL21325_1 and AAL22128_1 and AAL22716_1) or (AAL21108_1 and AAL21110_1 and AAL21325_1 and AAL21326_1)

201. Galactitol transport via PEP:Pyr PTS (periplasm)
   Phosphoenolpyruvate [cytosol] + Galactitol [periplasm] -> Galactitol 1-phosphate [cytosol] + Pyruvate [cytosol]
   Genes: AAL21325_1 and AAL21326_1 and AAL22130_1 and AAL22131_1 and AAL22132_1

202. D-glucosamine transport via PEP:Pyr PTS (periplasm)
   Phosphoenolpyruvate [cytosol] + D-Glucosamine [periplasm] -> D-Glucosamine 6-phosphate [cytosol] + Pyruvate [cytosol]
   Genes: (AAL19526_1 and AAL20747_1 and AAL21325_1 and AAL22629_1) or (AAL20745_1 and AAL20746_1 and AAL20747_1 and AAL21325_1 and AAL21326_1)

203. D-glucose transport via PEP:Pyr PTS (periplasm)
   Phosphoenolpyruvate [cytosol] + D-Glucose [periplasm] -> D-Glucose 6-phosphate [cytosol] + Pyruvate [cytosol]
   Genes: (AAL21325_1 and AAL21327_1) or (AAL20132_1 and AAL21325_1 and AAL21327_1) or (AAL19526_1 and AAL20747_1 and AAL21325_1 and AAL22629_1) or (AAL20132_1 and AAL21325_1 and AAL21326_1 and AAL21327_1) or (AAL20745_1 and AAL20746_1 and AAL20747_1 and AAL21325_1 and AAL21326_1)

204. 2-O-alpha-mannosyl-D-glycerate transport via PEP:Pyr PTS (periplasm)
   Phosphoenolpyruvate [cytosol] + 2(alpha-D-Mannosyl)-D-glycerate [periplasm] -> 2(alpha-D-Mannosyl-6-phosphate)-D-glycerate [cytosol] + Pyruvate [cytosol]
   Genes: AAL21325_1 and AAL21326_1 and AAL22191_1

205. D-mannose transport via PEP:Pyr PTS (periplasm)
   Phosphoenolpyruvate [cytosol] + D-Mannose [periplasm] -> D-Mannose 6-phosphate [cytosol] + Pyruvate [cytosol]
   Genes: (AAL19526_1 and AAL20747_1 and AAL21325_1 and AAL22629_1) or (AAL20745_1 and AAL20746_1 and AAL20747_1 and AAL21325_1 and AAL21326_1)

206. Mannitol transport via PEP:Pyr PTS (periplasm)
   Phosphoenolpyruvate [cytosol] + D-Mannitol [periplasm] -> D-Mannitol 1-phosphate [cytosol] + Pyruvate [cytosol]
   Genes: AAL21325_1 and AAL21326_1 and AAL22544_1

207. D-sorbitol transport via PEP:Pyr PTS (periplasm)
   Phosphoenolpyruvate [cytosol] + D-Sorbitol [periplasm] -> Pyruvate [cytosol] + D-Sorbitol 6-phosphate [cytosol]
   Genes: AAL21325_1 and AAL21326_1 and AAL21712_1 and AAL21713_1 and AAL21714_1

208. D Tagatose transport via PEPPyr PTS periplasm
   Phosphoenolpyruvate [cytosol] + D-Tagatose [periplasm] -> Pyruvate [cytosol] + D-Tagatose-1-phosphate [cytosol]

209. Phosphatidylglycerol transport via ABC system (n-C12:0, periplasm)
   ATP [cytosol] + H2O [cytosol] + Phosphatidylglycerol (didodecanoyl, n-C12:0) [cytosol] -> ADP [cytosol] + H+ [cytosol] + Phosphate [cytosol] + Phosphatidylglycerol (didodecanoyl, n-C12:0) [periplasm]
   Genes: AAL19415_1 or AAL19918_1

210. Phosphatidylglycerol transport via ABC system (n-C14:0, periplasm)
   ATP [cytosol] + H2O [cytosol] + Phosphatidylglycerol (ditetradecanoyl, n-C14:0) [cytosol] -> ADP [cytosol] + H+ [cytosol] + Phosphate [cytosol] + Phosphatidylglycerol (ditetradecanoyl, n-C14:0) [periplasm]
   Genes: AAL19415_1 or AAL19918_1

211. Phosphatidylglycerol transport via ABC system (n-C14:1, periplasm)
   ATP [cytosol] + H2O [cytosol] + Phosphatidylglycerol (ditetradec-7-enoyl, n-C14:1) [cytosol] -> ADP [cytosol] + H+ [cytosol] + Phosphate [cytosol] + Phosphatidylglycerol (ditetradec-7-enoyl, n-C14:1) [periplasm]
   Genes: AAL19415_1 or AAL19918_1

212. Phosphatidylglycerol transport via ABC system (n-C16:0, periplasm)
   ATP [cytosol] + H2O [cytosol] + Phosphatidylglycerol (dihexadecanoyl, n-C16:0) [cytosol] -> ADP [cytosol] + H+ [cytosol] + Phosphate [cytosol] + Phosphatidylglycerol (dihexadecanoyl, n-C16:0) [periplasm]
   Genes: AAL19415_1 or AAL19918_1

213. Phosphatidylglycerol transport via ABC system (n-C16:1, periplasm)
   ATP [cytosol] + H2O [cytosol] + Phosphatidylglycerol (dihexadec-9-enoyl, n-C16:1) [cytosol] -> ADP [cytosol] + H+ [cytosol] + Phosphate [cytosol] + Phosphatidylglycerol (dihexadec-9-enoyl, n-C16:1) [periplasm]
   Genes: AAL19415_1 or AAL19918_1

214. Phosphatidylglycerol transport via ABC system (n-C18:0, periplasm)
   ATP [cytosol] + H2O [cytosol] + Phosphatidylglycerol (dioctadecanoyl, n-C18:0) [cytosol] -> ADP [cytosol] + H+ [cytosol] + Phosphate [cytosol] + Phosphatidylglycerol (dioctadecanoyl, n-C18:0) [periplasm]
   Genes: AAL19415_1 or AAL19918_1

215. Phosphatidylglycerol transport via ABC system (n-C18:1, periplasm)
   ATP [cytosol] + H2O [cytosol] + Phosphatidylglycerol (dioctadec-11-enoyl, n-C18:1) [cytosol] -> ADP [cytosol] + H+ [cytosol] + Phosphate [cytosol] + Phosphatidylglycerol (dioctadec-11-enoyl, n-C18:1) [periplasm]
   Genes: AAL19415_1 or AAL19918_1

216. Phosphatidylglycerophosphate transport via ABC system (n-C12:0, periplasm)
   ATP [cytosol] + H2O [cytosol] + Phosphatidylglycerophosphate (didodecanoyl, n-C12:0) [cytosol] -> ADP [cytosol] + H+ [cytosol] + Phosphate [cytosol] + Phosphatidylglycerophosphate (didodecanoyl, n-C12:0) [periplasm]
   Genes: AAL19415_1 or AAL19918_1

217. Phosphatidylglycerophosphate transport via ABC system (n-C14:0, periplasm)
   ATP [cytosol] + H2O [cytosol] + Phosphatidylglycerophosphate (ditetradecanoyl, n-C14:0) [cytosol] -> ADP [cytosol] + H+ [cytosol] + Phosphate [cytosol] + Phosphatidylglycerophosphate (ditetradecanoyl, n-C14:0) [periplasm]
   Genes: AAL19415_1 or AAL19918_1

218. Phosphatidylglycerophosphate transport via ABC system (n-C14:1, periplasm)
   ATP [cytosol] + H2O [cytosol] + Phosphatidylglycerophosphate (ditetradec-7-enoyl, n-C14:1) [cytosol] -> ADP [cytosol] + H+ [cytosol] + Phosphate [cytosol] + Phosphatidylglycerophosphate (ditetradec-7-enoyl, n-C14:1) [periplasm]
   Genes: AAL19415_1 or AAL19918_1

219. Phosphatidylglycerophosphate transport via ABC system (n-C16:0, periplasm)
   ATP [cytosol] + H2O [cytosol] + Phosphatidylglycerophosphate (dihexadecanoyl, n-C16:0) [cytosol] -> ADP [cytosol] + H+ [cytosol] + Phosphate [cytosol] + Phosphatidylglycerophosphate (dihexadecanoyl, n-C16:0) [periplasm]
   Genes: AAL19415_1 or AAL19918_1

220. Phosphatidylglycerophosphate transport via ABC system (n-C16:1, periplasm)
   ATP [cytosol] + H2O [cytosol] + Phosphatidylglycerophosphate (dihexadec-9-enoyl, n-C16:1) [cytosol] -> ADP [cytosol] + H+ [cytosol] + Phosphate [cytosol] + Phosphatidylglycerophosphate (dihexadec-9-enoyl, n-C16:1) [periplasm]
   Genes: AAL19415_1 or AAL19918_1

221. Phosphatidylglycerophosphate transport via ABC system (n-C18:0, periplasm)
   ATP [cytosol] + H2O [cytosol] + Phosphatidylglycerophosphate (dioctadecanoyl, n-C18:0) [cytosol] -> ADP [cytosol] + H+ [cytosol] + Phosphate [cytosol] + Phosphatidylglycerophosphate (dioctadecanoyl, n-C18:0) [periplasm]
   Genes: AAL19415_1 or AAL19918_1

222. Phosphatidylglycerophosphate transport via ABC system (n-C18:1, periplasm)
   ATP [cytosol] + H2O [cytosol] + Phosphatidylglycerophosphate (dioctadec-11-enoyl, n-C18:1) [cytosol] -> ADP [cytosol] + H+ [cytosol] + Phosphate [cytosol] + Phosphatidylglycerophosphate (dioctadec-11-enoyl, n-C18:1) [periplasm]
   Genes: AAL19415_1 or AAL19918_1

223. L-phenylalanine reversible transport via proton symport (periplasm)
   H+ [periplasm] + L-Phenylalanine [periplasm] <-> H+ [cytosol] + L-Phenylalanine [cytosol]
   Genes: AAL19114_1 or AAL19519_1 or AAL20489_1 or AAL22441_1

224. Pantothenate sodium symporter (periplasm)
   Sodium [periplasm] + (R)-Pantothenate [periplasm] -> Sodium [cytosol] + (R)-Pantothenate [cytosol]
   Genes: AAL22251_1

225. Propanal transport via channel (periplasm)
   Propanal [cytosol] <-> Propanal [periplasm]

226. Na+/Propionate symporter (periplasm)
   Sodium [periplasm] + Propionate (n-C3:0) [periplasm] -> Sodium [cytosol] + Propionate (n-C3:0) [cytosol]
   Genes: AAL20056_1

227. 3-phenylpropionate transport via proton symport, reversible (periplasm)
   H+ [periplasm] + Phenylpropanoate [periplasm] <-> H+ [cytosol] + Phenylpropanoate [cytosol]
   Genes: AAL21448_1

228. L-proline transport via ABC system (periplasm)
   ATP [cytosol] + H2O [cytosol] + L-Proline [periplasm] -> ADP [cytosol] + H+ [cytosol] + Phosphate [cytosol] + L-Proline [cytosol]
   Genes: (AAL20410_1 and AAL20411_1 and AAL20412_1) or (AAL20410_1 and AAL20412_1 and AAL20413_1) or (AAL21694_1 and AAL21695_1 and AAL21696_1)

229. L-proline reversible transport via proton symport (periplasm)
   H+ [periplasm] + L-Proline [periplasm] <-> H+ [cytosol] + L-Proline [cytosol]
   Genes: AAL19354_1 or AAL23114_1

230. L-Prolinylglycine (Pro-Gly) transport via ABC system (periplasm)
   ATP [cytosol] + H2O [cytosol] + L-Prolinylglycine [periplasm] -> ADP [cytosol] + H+ [cytosol] + Phosphate [cytosol] + L-Prolinylglycine [cytosol]
   Genes: (AAL20613_1 and AAL21120_1 and AAL22488_1 and AAL22489_1 and AAL22491_1) or (AAL22487_1 and AAL22488_1 and AAL22489_1 and AAL22490_1 and AAL22491_1)

231. Na+/Proline-L symporter (periplasm)
   Sodium [periplasm] + L-Proline [periplasm] -> Sodium [cytosol] + L-Proline [cytosol]
   Genes: AAL20056_1

232. Putrescine transport via ABC system (periplasm), EC 3.6.3.31
   ATP [cytosol] + H2O [cytosol] + Putrescine [periplasm] -> ADP [cytosol] + H+ [cytosol] + Phosphate [cytosol] + Putrescine [cytosol]
   Genes: AAL19382_1 or (AAL19813_1 and AAL19814_1 and AAL19815_1 and AAL19816_1) or (AAL20151_1 and AAL20152_1 and AAL20154_1 and AAL20155_1)

233. Putrescine/ornithine antiporter (periplasm)
   Ornithine [cytosol] + Putrescine [periplasm] <-> Putrescine [cytosol] + Ornithine [periplasm]
   Genes: AAL19644_1

234. Arginine/ornithine antiporter (periplasm)
   Ornithine [cytosol] + L-Arginine [periplasm] <-> L-Arginine [cytosol] + Ornithine [periplasm]
   Genes: AAL20396_1

235. Arginine/agmatine antiport (periplasm)
   Agmatine [cytosol] + L-Arginine [periplasm] <-> L-Arginine [cytosol] + Agmatine [periplasm]
   Genes: AAL23118_1

236. L-arginine transport out via proton antiport (cytoplasm to periplasm)
   L-Arginine [cytosol] + H+ [periplasm] -> H+ [cytosol] + L-Arginine [periplasm]
   Genes: AAL21941_1

237. L-arginine transport via ABC system (periplasm), EC 3.6.3.21
   ATP [cytosol] + H2O [cytosol] + L-Arginine [periplasm] -> ADP [cytosol] + L-Arginine [cytosol] + H+ [cytosol] + Phosphate [cytosol]
   Genes: (AAL21252_1 and AAL21253_1 and AAL21254_1 and AAL21256_1) or (AAL19822_1 and AAL19823_1 and AAL19824_1 and AAL19825_1 and AAL19826_1)

238. Ornithine transport via ABC system (periplasm), EC 3.6.3.21
   ATP [cytosol] + H2O [cytosol] + Ornithine [periplasm] -> ADP [cytosol] + H+ [cytosol] + Ornithine [cytosol] + Phosphate [cytosol]
   Genes: AAL21252_1 and AAL21253_1 and AAL21254_1 and AAL21256_1

239. Putrescine transport in via proton symport
   H+ [periplasm] + Putrescine [periplasm] -> H+ [cytosol] + Putrescine [cytosol]
   Genes: AAL19644_1 or AAL20972_1

240. D-ribose transport via ABC system (periplasm), EC 3.6.3.17
   ATP [cytosol] + H2O [cytosol] + D-Ribose [periplasm] -> ADP [cytosol] + H+ [cytosol] + Phosphate [cytosol] + D-Ribose [cytosol]
   Genes: AAL22914_1 or (AAL22739_1 and AAL22740_1 and AAL22741_1 and AAL22742_1)

241. L-rhamnose transport via proton symport (periplasm)
   H+ [periplasm] + L-Rhamnose [periplasm] -> H+ [cytosol] + L-Rhamnose [cytosol]
   Genes: AAL22890_1

242. Salmochelin S4 transport via ABC system periplasm
   ATP [cytosol] + H2O [cytosol] + Salmochelin-S4 [cytosol] -> ADP [cytosol] + H+ [cytosol] + Phosphate [cytosol] + Salmochelin-S4 [periplasm]
   Genes: AAL21660_1

243. L-serine reversible transport via proton symport (periplasm)
   H+ [periplasm] + L-Serine [periplasm] <-> H+ [cytosol] + L-Serine [cytosol]
   Genes: AAL21849_1 or AAL21898_1 or AAL22116_1

244. L-serine via sodium symport (periplasm)
   Sodium [periplasm] + L-Serine [periplasm] -> Sodium [cytosol] + L-Serine [cytosol]
   Genes: AAL22098_1

245. Shikimate transport in via proton symport (periplasm)
   H+ [periplasm] + Shikimate [periplasm] -> H+ [cytosol] + Shikimate [cytosol]
   Genes: AAL19176_1

246. D-tartrate transport via proton symport (3 H) (periplasm)
   3 H+ [periplasm] + D-tartrate [periplasm] -> 3 H+ [cytosol] + D-tartrate [cytosol]
   Genes: AAL23125_1

247. Taurine transport via ABC system (periplasm), EC 3.6.3.36
   ATP [cytosol] + H2O [cytosol] + Taurine [periplasm] -> ADP [cytosol] + H+ [cytosol] + Phosphate [cytosol] + Taurine [cytosol]

248. Thiamine transport via ABC system (periplasm)
   ATP [cytosol] + H2O [cytosol] + Thiamin [periplasm] -> ADP [cytosol] + H+ [cytosol] + Phosphate [cytosol] + Thiamin [cytosol]
   Genes: AAL19070_1 and AAL19071_1 and AAL19072_1

249. Thymidine transport in via proton symport (periplasm)
   H+ [periplasm] + Thymidine [periplasm] <-> H+ [cytosol] + Thymidine [cytosol]
   Genes: AAL21309_1 or AAL21315_1 or AAL21988_1

250. L-tryptophan reversible transport via proton symport (periplasm)
   H+ [periplasm] + L-Tryptophan [periplasm] <-> H+ [cytosol] + L-Tryptophan [cytosol]
   Genes: AAL19114_1 or AAL20489_1 or AAL22151_1

251. L-tyrosine reversible transport via proton symport (periplasm)
   H+ [periplasm] + L-Tyrosine [periplasm] <-> H+ [cytosol] + L-Tyrosine [cytosol]
   Genes: AAL19114_1 or AAL19519_1 or AAL20489_1 or AAL20852_1 or AAL22441_1

252. UHBZ1t LPAREN pp RPAREN
   H+ [periplasm] + 4-Hydroxybenzoate [periplasm] <-> 4-Hydroxybenzoate [cytosol] + H+ [cytosol]
   Genes: AAL21083_1

253. Uracil transport in via proton symport (periplasm)
   H+ [periplasm] + Uracil [periplasm] -> H+ [cytosol] + Uracil [cytosol]
   Genes: AAL21391_1

254. Urea transport via facilitate diffusion (periplasm)
   Urea [periplasm] <-> Urea [cytosol]
   Genes: AAL22927_1

255. Uridine transport in via proton symport (periplasm)
   H+ [periplasm] + Uridine [periplasm] <-> H+ [cytosol] + Uridine [cytosol]
   Genes: AAL21309_1 or AAL21315_1 or AAL21988_1

256. L-valine transport via ABC system (periplasm)
   ATP [cytosol] + H2O [cytosol] + L-Valine [periplasm] -> ADP [cytosol] + H+ [cytosol] + Phosphate [cytosol] + L-Valine [cytosol]
   Genes: AAL22420_1 and AAL22421_1 and AAL22422_1 and AAL22423_1 and AAL22427_1

257. L-valine reversible transport via proton symport (periplasm)
   H+ [periplasm] + L-Valine [periplasm] <-> H+ [cytosol] + L-Valine [cytosol]
   Genes: AAL19353_1

258. Xanthine transport in via proton symport (periplasm)
   H+ [periplasm] + Xanthine [periplasm] -> H+ [cytosol] + Xanthine [cytosol]
   Genes: AAL22606_1

259. Xanthosine transport via proton symport (periplasm)
   H+ [periplasm] + Xanthosine [periplasm] <-> H+ [cytosol] + Xanthosine [cytosol]
   Genes: AAL21315_1

260. D-xylose transport in via proton symport (periplasm)
   H+ [periplasm] + D-Xylose [periplasm] -> H+ [cytosol] + D-Xylose [cytosol]
   Genes: AAL19006_1 or AAL23238_1

261. L-xylulose transport in via proton symport (periplasm)
   H+ [periplasm] + L-Xylulose [periplasm] -> H+ [cytosol] + L-Xylulose [cytosol]
   Genes: AAL22530_1 and AAL22531_1 and AAL22532_1

262. L-arabinose transport via proton symport (periplasm)
   L-Arabinose [periplasm] + H+ [periplasm] <-> L-Arabinose [cytosol] + H+ [cytosol]
   Genes: AAL21892_1

263. L-arabinose transport via proton antiport (periplasm)
   L-Arabinose [cytosol] + H+ [periplasm] -> H+ [cytosol] + L-Arabinose [periplasm]
   Genes: AAL20441_1

264. Lysine/Cadaverine antiporter (periplasm)
   1,5-Diaminopentane [cytosol] + H+ [periplasm] + L-Lysine [periplasm] -> H+ [cytosol] + L-Lysine [cytosol] + 1,5-Diaminopentane [periplasm]
   Genes: AAL21452_1

265. L-lysine transport out via proton antiport (cytoplasm to periplasm)
   L-Lysine [cytosol] + H+ [periplasm] -> H+ [cytosol] + L-Lysine [periplasm]
   Genes: AAL20195_1 or AAL21941_1

266. L-lysine transport via ABC system (periplasm), EC 3.6.3.21
   ATP [cytosol] + H2O [cytosol] + L-Lysine [periplasm] -> ADP [cytosol] + H+ [cytosol] + L-Lysine [cytosol] + Phosphate [cytosol]
   Genes: AAL21252_1 and AAL21253_1 and AAL21254_1 and AAL21256_1

267. L-lysine transport in via proton symport (periplasm)
   H+ [periplasm] + L-Lysine [periplasm] -> H+ [cytosol] + L-Lysine [cytosol]
   Genes: AAL21104_1

268. D-carnitine transport via ABC system (periplasm)
   ATP [cytosol] + H2O [cytosol] + D-Carnitine [periplasm] -> ADP [cytosol] + D-Carnitine [cytosol] + H+ [cytosol] + Phosphate [cytosol]
   Genes: AAL21694_1 and AAL21695_1 and AAL21696_1

269. D-carnitine outward transport (H+ antiport)
   D-Carnitine [periplasm] + H+ [periplasm] <-> D-Carnitine [cytosol] + H+ [cytosol]
   Genes: AAL23114_1

270. L-carnitine/D-carnitine antiporter (periplasm)
   D-Carnitine [cytosol] + L-Carnitine [periplasm] -> L-Carnitine [cytosol] + D-Carnitine [periplasm]
   Genes: AAL19038_1

271. L-cysteine export via ABC system (cytoplasm to periplasm), EC 3.6.3.21
   ATP [cytosol] + L-Cysteine [cytosol] + H2O [cytosol] -> ADP [cytosol] + H+ [cytosol] + Phosphate [cytosol] + L-Cysteine [periplasm]
   Genes: AAL19891_1 and AAL19892_1

272. L-cysteine uptake via ABC system (periplasm), EC 3.6.3.21
   ATP [cytosol] + H2O [cytosol] + L-Cysteine [periplasm] -> ADP [cytosol] + L-Cysteine [cytosol] + H+ [cytosol] + Phosphate [cytosol]
   Genes: AAL20863_1 and AAL20864_1 and AAL20866_1

273. L-cysteine export via facilitated transport
   L-Cysteine [cytosol] -> L-Cysteine [periplasm]
   Genes: AAL20436_1 or AAL21539_1 or AAL23215_1

274. D-arabinose transport via proton symport (periplasm)
   H+ [periplasm] + D Arabinose [periplasm] -> H+ [cytosol] + D Arabinose [cytosol]
   Genes: AAL21892_1 or AAL23295_1

275. D-arabinose transport via proton antiport (periplasm)
   H+ [periplasm] + D Arabinose [cytosol] -> H+ [cytosol] + D Arabinose [periplasm]
   Genes: AAL19082_1 or AAL20441_1

276. Formate transport via proton symport (uptake only, periplasm)
   Formate [periplasm] + H+ [periplasm] -> Formate [cytosol] + H+ [cytosol]
   Genes: AAL19908_1

277. Formate transport via diffusion (cytoplasm to periplasm)
   Formate [cytosol] -> Formate [periplasm]
   Genes: AAL19908_1

278. Oxalate:Formate antiporter (periplasm)
   Formate [cytosol] + Oxalate [periplasm] <-> Oxalate [cytosol] + Formate [periplasm]
   Genes: AAL21468_1

279. Glutathione export via ABC system (cytoplasm to periplasm)
   ATP [cytosol] + Reduced glutathione [cytosol] + H2O [cytosol] -> ADP [cytosol] + H+ [cytosol] + Phosphate [cytosol] + Reduced glutathione [periplasm]
   Genes: AAL19416_1 or (AAL19891_1 and AAL19892_1)

280. Reduced glutathione via ABC system (periplasm)
   ATP [cytosol] + H2O [cytosol] + Reduced glutathione [periplasm] -> ADP [cytosol] + Reduced glutathione [cytosol] + H+ [cytosol] + Phosphate [cytosol]
   Genes: AAL19784_1 and AAL19785_1 and AAL19786_1 and AAL19787_1

281. Indole transport via proton symport, irreversible (periplasm)
   H+ [cytosol] + Indole [cytosol] -> H+ [periplasm] + Indole [periplasm]
   Genes: AAL19306_1 or AAL19430_1 or (AAL19306_1 and AAL22260_1) or (AAL22259_1 and AAL22260_1) or (AAL19305_1 and AAL22060_1 and AAL22259_1) or (AAL22060_1 and AAL22259_1 and AAL22260_1)

282. Indole transport via proton symport, reversible (periplasm)
   H+ [periplasm] + Indole [periplasm] <-> H+ [cytosol] + Indole [cytosol]
   Genes: AAL22151_1

283. Lactose transport via proton aniport (periplasm)
   Lactose [cytosol] + H+ [periplasm] -> H+ [cytosol] + Lactose [periplasm]
   Genes: AAL20441_1 or AAL21111_1

284. Lactose transport via proton symport (periplasm)
   H+ [periplasm] + Lactose [periplasm] <-> H+ [cytosol] + Lactose [cytosol]

285. Melibiose transport in via symport (periplasm)
   H+ [periplasm] + Melibiose [periplasm] -> H+ [cytosol] + Melibiose [cytosol]
   Genes: AAL22856_1 or AAL23123_1

286. Melibiose transport in via antiport (periplasm)
   Melibiose [cytosol] + H+ [periplasm] -> H+ [cytosol] + Melibiose [periplasm]
   Genes: AAL20441_1

287. Spermidine transport via ABC system (periplasm), EC 3.6.3.31
   ATP [cytosol] + H2O [cytosol] + Spermidine [periplasm] -> ADP [cytosol] + H+ [cytosol] + Phosphate [cytosol] + Spermidine [cytosol]
   Genes: AAL20151_1 and AAL20152_1 and AAL20154_1 and AAL20155_1

288. Spermidine transport out via proton antiport (periplasm)
   Spermidine [cytosol] + H+ [periplasm] -> H+ [cytosol] + Spermidine [periplasm]
   Genes: AAL20401_1 and AAL20402_1

289. L-threonine transport via ABC system (periplasm)
   ATP [cytosol] + H2O [cytosol] + L-Threonine [periplasm] -> ADP [cytosol] + H+ [cytosol] + Phosphate [cytosol] + L-Threonine [cytosol]
   Genes: AAL22420_1 and AAL22421_1 and AAL22422_1 and AAL22423_1 and AAL22427_1

290. L-threonine efflux transport via proton antiport (periplasm)
   L-Threonine [cytosol] + H+ [periplasm] -> H+ [cytosol] + L-Threonine [periplasm]
   Genes: AAL19319_1 or AAL19768_1 or AAL22803_1

291. L-threonine reversible transport via proton symport (periplasm)
   H+ [periplasm] + L-Threonine [periplasm] <-> H+ [cytosol] + L-Threonine [cytosol]
   Genes: AAL22116_1

292. L-threonine  via sodium symport (periplasm)
   Sodium [periplasm] + L-Threonine [periplasm] -> Sodium [cytosol] + L-Threonine [cytosol]
   Genes: AAL22098_1